Cardiolipin Biosynthesis CL(16:1(9Z)/18:2(9Z,12Z)/22:5(7Z,10Z,13Z,16Z,19Z)/16:1(9Z)) (SMP0069213, PW070226)

Organism: Mus musculus
Category: Metabolic

Description:
Cardiolipin (CL) is an important component of the inner mitochondrial membrane where it constitutes about 20% of the total lipid composition. It is essential for the optimal function of numerous enzymes that are involved in mitochondrial energy metabolism (Wikipedia). Cardiolipin biosynthesis occurs mainly in the mitochondria, but there also exists an alternative synthesis route for CDP-diacylglycerol that takes place in the endoplasmic reticulum. This second route may supplement this pathway. All membrane-localized enzymes are coloured dark green in the image. First, dihydroxyacetone phosphate (or glycerone phosphate) from glycolysis is used by the cytosolic enzyme glycerol-3-phosphate dehydrogenase [NAD(+)] to synthesize sn-glycerol 3-phosphate. Second, the mitochondrial outer membrane enzyme glycerol-3-phosphate acyltransferase esterifies an acyl-group to the sn-1 position of sn-glycerol 3-phosphate to form 1-acyl-sn-glycerol 3-phosphate (lysophosphatidic acid or LPA). Third, the enzyme 1-acyl-sn-glycerol-3-phosphate acyltransferase converts LPA into phosphatidic acid (PA or 1,2-diacyl-sn-glycerol 3-phosphate) by esterifying an acyl-group to the sn-2 position of the glycerol backbone. PA is then transferred to the inner mitochondrial membrane to continue cardiolipin synthesis. Fourth, magnesium-dependent phosphatidate cytidylyltransferase catalyzes the conversion of PA into CDP-diacylglycerol. Fifth, CDP-diacylglycerol--glycerol-3-phosphate 3-phosphatidyltransferase synthesizes phosphatidylglycerophosphate (PGP). Sixth, phosphatidylglycerophosphatase and protein-tyrosine phosphatase dephosphorylates PGP to form phosphatidylglycerol (PG). Last, cardiolipin synthase catalyzes the synthesis of cardiolipin by transferring a phosphatidyl group from a second CDP-diacylglycerol to PG. It requires a divalent metal cation cofactor.

Steps:
1. NADH + Dihydroxyacetone phosphate + Hydrogen Ion => NAD + Glycerol 3-phosphate; catalyst: Glycerol-3-phosphate dehydrogenase [NAD(+)], cytoplasmic (Gpd1)
2. Palmitoleyl-CoA + Glycerol 3-phosphate => Coenzyme A + LPA(16:1(9Z)/0:0); catalyst: Glycerol-3-phosphate acyltransferase 1, mitochondrial (Gpam)
3. Linoleoyl-CoA + LPA(16:1(9Z)/0:0) => Coenzyme A + PA(16:1(9Z)/18:2(9Z,12Z)); catalyst: 1-acyl-sn-glycerol-3-phosphate acyltransferase epsilon (Agpat5)
4. Transport: PA(16:1(9Z)/18:2(9Z,12Z)) [Mitochondrial Outer Membrane] => PA(16:1(9Z)/18:2(9Z,12Z)) [Mitochondrial Inner Membrane]
5. PA(16:1(9Z)/18:2(9Z,12Z)) + Cytidine triphosphate => Pyrophosphate + CDP-DG(16:1(9Z)/18:2(9Z,12Z)); catalyst: Phosphatidate cytidylyltransferase 2 (Cds2); EC 2.7.7.41
6. CDP-DG(16:1(9Z)/18:2(9Z,12Z)) + Glycerol 3-phosphate => Cytidine monophosphate + PGP(16:1(9Z)/18:2(9Z,12Z)); catalyst: CDP-diacylglycerol--glycerol-3-phosphate 3-phosphatidyltransferase, mitochondrial (Pgs1); EC 2.7.8.5
7. Water + PGP(16:1(9Z)/18:2(9Z,12Z)) => PG(16:1(9Z)/18:2(9Z,12Z)) + Phosphate; catalyst: Phosphatidylglycerophosphatase and protein-tyrosine phosphatase 1 (Ptpmt1)
8. PG(16:1(9Z)/18:2(9Z,12Z)) + CDP-DG(22:5(7Z,10Z,13Z,16Z,19Z)/16:1(9Z)) => Cytidine monophosphate + CL(16:1(9Z)/18:2(9Z,12Z)/22:5(7Z,10Z,13Z,16Z,19Z)/16:1(9Z)); catalyst: Cardiolipin synthase (CMP-forming) (Crls1)

Linked pathways:
Glycolysis via Dihydroxyacetone phosphate

Proteins:
Glycerol-3-phosphate acyltransferase 1, mitochondrial (Gpam, Q61586); Phosphatidylglycerophosphatase and protein-tyrosine phosphatase 1 (Ptpmt1, Q66GT5); CDP-diacylglycerol--glycerol-3-phosphate 3-phosphatidyltransferase, mitochondrial (Pgs1, Q8BHF7); Phosphatidate cytidylyltransferase 2 (Cds2, Q99L43); 1-acyl-sn-glycerol-3-phosphate acyltransferase epsilon (Agpat5, Q9D1E8); Cardiolipin synthase (CMP-forming) (Crls1, Q80ZM8); Glycerol-3-phosphate dehydrogenase [NAD(+)], cytoplasmic (Gpd1, P13707)

Metabolites:
CDP-DG(16:1(9Z)/18:2(9Z,12Z)); CDP-DG(22:5(7Z,10Z,13Z,16Z,19Z)/16:1(9Z)); CL(16:1(9Z)/18:2(9Z,12Z)/22:5(7Z,10Z,13Z,16Z,19Z)/16:1(9Z)); Coenzyme A; Cytidine monophosphate; Cytidine triphosphate; Dihydroxyacetone phosphate; Glycerol 3-phosphate; Hydrogen Ion; LPA(16:1(9Z)/0:0); Linoleoyl-CoA; NAD; NADH; PA(16:1(9Z)/18:2(9Z,12Z)); PG(16:1(9Z)/18:2(9Z,12Z)); PGP(16:1(9Z)/18:2(9Z,12Z)); Palmitoleyl-CoA; Phosphate; Pyrophosphate; Water